Purine and Pyrimidine Biosynthesis in an organism or community that the file does not name
Subsystem of SRR9275274.asm1 (Gibbons-Lab/2021_microbiome_course_data), a genome-scale metabolic model of an organism or community that the file does not name. It holds 28 reactions and 30 genes.
The model file names no subsystems; reactions are grouped by the subsystem or pathway that their identifiers have in BiGG, VMH, KEGG or MetaCyc, so a group may be only a fragment of its pathway.

- L-Aspartate + GTP + IMP → N6-(1,2-Dicarboxyethyl)-AMP + GDP + 2 H+ + Phosphate in the cytosol. Adenylosuccinate synthase (EC 6.3.4.4), encoded by k141_89_348.
- N6-(1,2-Dicarboxyethyl)-AMP ⇌ AMP + Fumarate in the cytosol. Adenylsuccinate lyase (EC 4.3.2.2), encoded by k141_16_27.
- (S)-2-[5-Amino-1-(5-phospho-D-ribosyl)imidazole-4-carboxamido]succinate ⇌ 5-Amino-1-(5-Phospho-D-ribosyl)imidazole-4-carboxamide + Fumarate in the cytosol. Adenylosuccinate lyase (EC 4.3.2.2), encoded by k141_16_27.
- 10-Formyltetrahydrofolate + 5-Amino-1-(5-Phospho-D-ribosyl)imidazole-4-carboxamide ⇌ 5-Formamido-1-(5-phospho-D-ribosyl)imidazole-4-carboxamide + 5,6,7,8-Tetrahydrofolate in the cytosol. Phosphoribosylaminoimidazolecarboxamide formyltransferase (EC 2.1.2.3), encoded by k141_25_7 or k141_67_32.
- H2O + IMP ⇌ 5-Formamido-1-(5-phospho-D-ribosyl)imidazole-4-carboxamide in the cytosol. IMP cyclohydrolase (EC 2.1.2.3, 3.5.4.10), encoded by k141_25_7 or k141_67_32.
- 10-Formyltetrahydrofolate + N1-(5-Phospho-D-ribosyl)glycinamide ⇌ N2-Formyl-N1-(5-phospho-D-ribosyl)glycinamide + H+ + 5,6,7,8-Tetrahydrofolate in the cytosol. Phosphoribosylglycinamide formyltransferase (EC 2.1.2.2), encoded by k141_23_62 or k141_30_144 or k141_90_65.
- ATP + N2-Formyl-N1-(5-phospho-D-ribosyl)glycinamide + L-Glutamine + H2O → ADP + 2-(Formamido)-N1-(5-phospho-D-ribosyl)acetamidine + L-Glutamate + 2 H+ + Phosphate in the cytosol. Phosphoribosylformylglycinamidine synthase (EC 6.3.5.3), encoded by k141_89_297.
- ATP + 2-(Formamido)-N1-(5-phospho-D-ribosyl)acetamidine → ADP + 5-amino-1-(5-phospho-D-ribosyl)imidazole + H+ + Phosphate in the cytosol. Phosphoribosylaminoimidazole synthase (EC 6.3.3.1), encoded by k141_90_65.
- 5-amino-1-(5-phospho-D-ribosyl)imidazole + ATP + Bicarbonate → 5-phosphoribosyl-5-carboxyaminoimidazole + ADP + H+ + Phosphate in the cytosol. Phosphoribosylaminoimidazole carboxylase (EC 6.3.4.18), encoded by k141_99_108.
- 5-amino-1-(5-phospho-D-ribosyl)imidazole-4-carboxylate ⇌ 5-phosphoribosyl-5-carboxyaminoimidazole in the cytosol. Phosphoribosylaminoimidazole carboxylase (mutase rxn) (EC 5.4.99.18), encoded by k141_99_108.
- (S)-Dihydroorotate + Fumarate → Orotate + Succinate in the cytosol. Fumarate dependent DHORD (EC 1.3.98.1), encoded by k141_23_30 or k141_78_76.
- Orotidine 5'-phosphate + Diphosphate ⇌ Orotate + 5-Phospho-alpha-D-ribose 1-diphosphate in the cytosol. Orotate phosphoribosyltransferase (EC 2.4.2.10), encoded by k141_32_112.
- L-Glutamine + H2O + 5-Phospho-alpha-D-ribose 1-diphosphate → L-Glutamate + Diphosphate + 5-Phospho-beta-D-ribosylamine in the cytosol. Glutamine phosphoribosyldiphosphate amidotransferase (EC 2.4.2.14), encoded by k141_23_101 or k141_89_119.
- ATP + Glycine + 5-Phospho-beta-D-ribosylamine ⇌ ADP + N1-(5-Phospho-D-ribosyl)glycinamide + H+ + Phosphate in the cytosol. Phosphoribosylglycinamide synthase (EC 6.3.4.13), encoded by k141_90_65.
- ATP + Formate + N1-(5-Phospho-D-ribosyl)glycinamide → ADP + N2-Formyl-N1-(5-phospho-D-ribosyl)glycinamide + H+ + Phosphate in the cytosol. GAR transformylase-T (EC 2.1.2.-), encoded by k141_23_62 or k141_30_144.
- L-Aspartate + Carbamoyl phosphate → N-Carbamoyl-L-aspartate + H+ + Phosphate in the cytosol. Aspartate carbamoyltransferase (EC 2.1.3.2), encoded by k141_23_99 or k141_37_88 or (k141_37_88 and k141_37_89) or (k141_37_88 and k141_89_66).
- (S)-Dihydroorotate + H2O ⇌ N-Carbamoyl-L-aspartate + H+ in the cytosol. Dihydroorotase (EC 3.5.2.3), encoded by k141_23_99 or k141_89_66.
- ATP + L-Glutamine + H2O + UTP → ADP + CTP + L-Glutamate + 2 H+ + Phosphate in the cytosol. CTP synthase (glutamine) (EC 6.3.4.2), encoded by k141_37_120.
- (S)-Dihydroorotate + Ubiquinone-8 → Orotate + Ubiquinol-8 in the cytosol. Dihydoorotic acid dehydrogenase (quinone8), encoded by (k141_23_29 and k141_23_30) or (k141_23_29 and k141_78_76).
- (S)-Dihydroorotate + Menaquinone 8 → Menaquinol 8 + Orotate in the cytosol. Dihydroorotic acid (menaquinone-8), encoded by k141_23_29 and k141_23_30.
- (S)-Dihydroorotate + O2 → Hydrogen peroxide + Orotate in the cytosol. Dihydoorotic acid dehydrogenase  irreversible (EC 1.3.99.11), encoded by k141_23_30 or (k141_23_29 and k141_23_30).
- H2O + IMP + NAD+ → H+ + NADH + Xanthosine 5'-phosphate in the cytosol. IMP dehydrogenase (EC 1.1.1.205), encoded by k141_16_14.
- ATP + Ammonium + Xanthosine 5'-phosphate → AMP + GMP + 2 H+ + Diphosphate in the cytosol. GMP synthase (EC 6.3.5.2), encoded by k141_67_212 or k141_67_213.
- DATP + GMP ⇌ DADP + GDP in the cytosol. Guanylate kinase  GMPdATP (EC 2.7.4.8), encoded by k141_38_29.
- ATP + L-Glutamine + H2O + Xanthosine 5'-phosphate → AMP + L-Glutamate + GMP + 2 H+ + Diphosphate in the cytosol. GMP synthase (EC 6.3.5.2), encoded by k141_67_212 or k141_67_213 or k141_73_152.
- H+ + Orotidine 5'-phosphate → CO2 + UMP in the cytosol. Orotidine-5'-phosphate decarboxylase (EC 4.1.1.23), encoded by k141_67_155.
- 5-amino-1-(5-phospho-D-ribosyl)imidazole-4-carboxylate + L-Aspartate + ATP → (S)-2-[5-Amino-1-(5-phospho-D-ribosyl)imidazole-4-carboxamido]succinate + ADP + H+ + Phosphate in the cytosol. Phosphoribosylaminoimidazolesuccinocarboxamide synthase (EC 6.3.2.6), encoded by k141_67_164.
- Alpha-D-Ribose 5-phosphate + Uracil ⇌ H2O + Pseudouridine 5 phosphate in the cytosol. YUMP synthetase, encoded by k141_15_14 or (k141_16_28 and k141_32_130).

Genes: k141_16_27, k141_89_348, k141_25_7, k141_67_32, k141_99_108, k141_23_99, k141_37_88, k141_37_89, k141_89_66, k141_37_120, k141_23_29, k141_23_30, k141_78_76, k141_23_62, k141_30_144, k141_90_65, k141_38_29, k141_23_101, k141_89_119, k141_67_212, k141_67_213, k141_73_152, k141_16_14, k141_67_155, k141_32_112, k141_67_164, k141_89_297, k141_15_14, k141_16_28, k141_32_130